# Cardiolipin Biosynthesis CL(10:0/14:0/14:0/i-17:0) (SMP0177444, PW179136)

Organism: Homo sapiens
Category: Metabolite Pathway / Metabolic

## Summary
Cardiolipin (CL) is an important component of the inner mitochondrial membrane where it constitutes about 20% of the total lipid composition. It is essential for the optimal function of numerous enzymes that are involved in mitochondrial energy metabolism (Wikipedia). Cardiolipin biosynthesis occurs mainly in the mitochondria, but there also exists an alternative synthesis route for CDP-diacylglycerol that takes place in the endoplasmic reticulum. This second route may supplement this pathway. All membrane-localized enzymes are coloured dark green in the image. First, dihydroxyacetone phosphate (or glycerone phosphate) from glycolysis is used by the cytosolic enzyme glycerol-3-phosphate dehydrogenase [NAD(+)] to synthesize sn-glycerol 3-phosphate. Second, the mitochondrial outer membrane enzyme glycerol-3-phosphate acyltransferase esterifies an acyl-group to the sn-1 position of sn-glycerol 3-phosphate to form 1-acyl-sn-glycerol 3-phosphate (lysophosphatidic acid or LPA). Third, the enzyme 1-acyl-sn-glycerol-3-phosphate acyltransferase converts LPA into phosphatidic acid (PA or 1,2-diacyl-sn-glycerol 3-phosphate) by esterifying an acyl-group to the sn-2 position of the glycerol backbone. PA is then transferred to the inner mitochondrial membrane to continue cardiolipin synthesis. Fourth, magnesium-dependent phosphatidate cytidylyltransferase catalyzes the conversion of PA into CDP-diacylglycerol. Fifth, CDP-diacylglycerol--glycerol-3-phosphate 3-phosphatidyltransferase synthesizes phosphatidylglycerophosphate (PGP). Sixth, phosphatidylglycerophosphatase and protein-tyrosine phosphatase dephosphorylates PGP to form phosphatidylglycerol (PG). Last, cardiolipin synthase catalyzes the synthesis of cardiolipin by transferring a phosphatidyl group from a second CDP-diacylglycerol to PG. It requires a divalent metal cation cofactor.

## Proteins
Glycerol-3-phosphate dehydrogenase [NAD(+)], cytoplasmic (GPD1, P21695); 1-Acyl-sn-glycerol-3-phosphate acyltransferase epsilon (AGPAT5, Q9NUQ2); Phosphatidate cytidylyltransferase 2 (CDS2, O95674); CDP-diacylglycerol--glycerol-3-phosphate 3-phosphatidyltransferase, mitochondrial (PGS1, Q32NB8); Phosphatidylglycerophosphatase and protein-tyrosine phosphatase 1 (PTPMT1, Q8WUK0); Cardiolipin synthase (CRLS1, Q9UJA2); Glycerol-3-phosphate acyltransferase

## Genes in the diagram
GPAM

## Metabolites
CDP-DG(10:0/14:0); Coenzyme A; Cytidine monophosphate; Cytidine triphosphate; Decanoyl-CoA; Dihydroxyacetone phosphate; Glycerol 3-phosphate; Hydrogen Ion; LysoPA(10:0/0:0); NAD; NADH; PA(10:0/14:0); PG(16:0/16:0); PGP(10:0/14:0); Phosphate; Pyrophosphate; Tetradecanoyl-CoA ; Water

## Reactions among these elements
1. Dihydroxyacetone phosphate + NADH => Glycerol 3-phosphate + NAD; catalyst: Glycerol-3-phosphate dehydrogenase [NAD(+)], cytoplasmic (GPD1)
2. Decanoyl-CoA + Glycerol 3-phosphate => Coenzyme A + LysoPA(10:0/0:0); catalyst: Glycerol-3-phosphate acyltransferase (GPAM), glycerol-3-phosphate acyltransferase
3. LysoPA(10:0/0:0) + Tetradecanoyl-CoA  => Coenzyme A + PA(10:0/14:0); catalyst: 1-Acyl-sn-glycerol-3-phosphate acyltransferase epsilon

## References
PMID 16678169, PMID 21173190, PMID 22409430, PMID 16460752, PMID 24549054, PMID 7772607, PMID 14702039, PMID 17974005